lipid IVA biosynthesis (generic) in an organism or community that the file does not name
Subsystem of output (mishakula-group/BioEMMA_article), a genome-scale metabolic model of an organism or community that the file does not name. It holds 6 reactions and 6 genes.

- UDP-N-acetylglucosamine + HMA -> UDP-3-O-(beta-hydroxymyristoyl)-N-acetylglucosamine + ACP in the cytosol. (R)-3-Hydroxytetradecanoly-[acyl-carrier-protein]:UDP-N-acetyl-glucosamine 3-O-(3-hydroxytetradecanoyl)transferase (EC 2.3.1.129), encoded by BJKHBEAE_01672.
- H2O + UDP-3-O-(beta-hydroxymyristoyl)-N-acetylglucosamine <-> Acetate + UDP-3-O-(beta-hydroxymyristoyl)-D-glucosamine in the cytosol. UDP-3-O-[(3R)-3-hydroxymyristoyl]-N-acetylglucosamine amidohydrolase (EC 3.5.1.108), encoded by BJKHBEAE_01589.
- UDP-3-O-(beta-hydroxymyristoyl)-D-glucosamine + HMA -> H+ + UDP-2,3-bis(3-hydroxytetradecanoyl)glucosamine + ACP in the cytosol. (3R)-3-hydroxymyristoyl-[acyl-carrier protein]:UDP-3-O-[(3R)-3-hydroxymyristoyl]-alpha-D-glucosamine N-acetyltransferase (EC 2.3.1.191), encoded by BJKHBEAE_01670.
- H2O + UDP-2,3-bis(3-hydroxytetradecanoyl)glucosamine -> 2 H+ + UMP + Lipid X in the cytosol. UDP-2,3-bis[(3R)-3-hydroxymyristoyl]-alpha-D-glucosamine 2,3-bis[(3R)-3-hydroxymyristoyl]-beta-D-glucosaminyl 1-phosphate phosphohydrolase (EC 3.6.1.54), encoded by BJKHBEAE_03824.
- UDP-2,3-bis(3-hydroxytetradecanoyl)glucosamine + Lipid X <-> UDP + Lipid A disaccharide in the cytosol. UDP-2,3-bis(3-hydroxytetradecanoyl)glucosamine:2,3-bis-(3-hydroxytetradecanoyl)-alpha-D-glucosaminyl-1-phosphate 2,3-bis(3-hydroxytetradecanoyl)-glucosaminyltransferase (EC 2.4.1.182), encoded by BJKHBEAE_01673.
- ATP + Lipid A disaccharide -> H+ + ADP + Lipid IV(A) in the cytosol. ATP:2,3,2',3'-tetrakis(3-hydroxytetradecanoyl)-D-glucosaminyl-beta-D-1,6-glucosaminyl-alpha-phosphate 4-O'-phosphotransferase (EC 2.7.1.130), encoded by BJKHBEAE_00488.